Transport, Inner Membrane in Leptotrichia goodfellowii DSM 19756
Subsystem of EMBL GEMs Leptotrichia goodfellowii DSM 19756, a genome-scale metabolic model of Leptotrichia goodfellowii DSM 19756. It holds 112 reactions and 33 genes.
The model file names no subsystems; reactions are grouped by the subsystem or pathway that their identifiers have in BiGG, VMH, KEGG or MetaCyc, so a group may be only a fragment of its pathway.

1. 1,2 diacylglycerol transport via flipping (periplasm to cytoplasm, n-C12:0)
   1,2-Diacyl-sn-glycerol (didodecanoyl, n-C12:0) [periplasm] → 1,2-Diacyl-sn-glycerol (didodecanoyl, n-C12:0) [cytosol]

2. 1,2 diacylglycerol transport via flipping (periplasm to cytoplasm, n-C14:0)
   1,2-Diacyl-sn-glycerol (ditetradecanoyl, n-C14:0) [periplasm] → 1,2-Diacyl-sn-glycerol (ditetradecanoyl, n-C14:0) [cytosol]

3. 1,2 diacylglycerol transport via flipping (periplasm to cytoplasm, n-C14:1)
   1,2-Diacyl-sn-glycerol (ditetradec-7-enoyl, n-C14:1) [periplasm] → 1,2-Diacyl-sn-glycerol (ditetradec-7-enoyl, n-C14:1) [cytosol]

4. 1,2 diacylglycerol transport via flipping (periplasm to cytoplasm, n-C16:0)
   1,2-Diacyl-sn-glycerol (dihexadecanoyl, n-C16:0) [periplasm] → 1,2-Diacyl-sn-glycerol (dihexadecanoyl, n-C16:0) [cytosol]

5. 1,2 diacylglycerol transport via flipping (periplasm to cytoplasm, n-C16:1)
   1,2-Diacyl-sn-glycerol (dihexadec-9-enoyl, n-C16:1) [periplasm] → 1,2-Diacyl-sn-glycerol (dihexadec-9-enoyl, n-C16:1) [cytosol]

6. 1,2 diacylglycerol transport via flipping (periplasm to cytoplasm, n-C18:0)
   1,2-Diacyl-sn-glycerol (dioctadecanoyl, n-C18:0) [periplasm] → 1,2-Diacyl-sn-glycerol (dioctadecanoyl, n-C18:0) [cytosol]

7. 1,2 diacylglycerol transport via flipping (periplasm to cytoplasm, n-C18:1)
   1,2-Diacyl-sn-glycerol (dioctadec-11-enoyl, n-C18:1) [periplasm] → 1,2-Diacyl-sn-glycerol (dioctadec-11-enoyl, n-C18:1) [cytosol]

8. 1,4-alpha-D-glucan transport via ABC system (periplasm)
   ATP [cytosol] + H2O [cytosol] + 1,4-alpha-D-glucan [periplasm] → 1,4-alpha-D-glucan [cytosol] + ADP [cytosol] + H+ [cytosol] + Phosphate [cytosol]

9. 2,3-diaminopropionate transport in via proton symport
   2,3-diaminopropionate [periplasm] + H+ [periplasm] → 2,3-diaminopropionate [cytosol] + H+ [cytosol]

10. 2-Acyl-sn-glycero-3-phosphoethanolamine (n-C12:0) transporter via facilitated diffusion (periplasm)
   2-Acyl-sn-glycero-3-phosphoethanolamine (n-C12:0) [periplasm] → 2-Acyl-sn-glycero-3-phosphoethanolamine (n-C12:0) [cytosol]

11. 2-Acyl-sn-glycero-3-phosphoethanolamine (n-C14:0) transporter via facilitated diffusion (periplasm)
   2-Acyl-sn-glycero-3-phosphoethanolamine (n-C14:0) [periplasm] → 2-Acyl-sn-glycero-3-phosphoethanolamine (n-C14:0) [cytosol]

12. 2-Acyl-sn-glycero-3-phosphoethanolamine (n-C14:1) transporter via facilitated diffusion (periplasm)
   2-Acyl-sn-glycero-3-phosphoethanolamine (n-C14:1) [periplasm] → 2-Acyl-sn-glycero-3-phosphoethanolamine (n-C14:1) [cytosol]

13. 2-Acyl-sn-glycero-3-phosphoethanolamine (n-C16:0) transporter via facilitated diffusion (periplasm)
   2-Acyl-sn-glycero-3-phosphoethanolamine (n-C16:0) [periplasm] → 2-Acyl-sn-glycero-3-phosphoethanolamine (n-C16:0) [cytosol]

14. 2-Acyl-sn-glycero-3-phosphoethanolamine (n-C16:1) transporter via facilitated diffusion (periplasm)
   2-Acyl-sn-glycero-3-phosphoethanolamine (n-C16:1) [periplasm] → 2-Acyl-sn-glycero-3-phosphoethanolamine (n-C16:1) [cytosol]

15. 2-Acyl-sn-glycero-3-phosphoethanolamine (n-C18:0) transporter via facilitated diffusion (periplasm)
   2-Acyl-sn-glycero-3-phosphoethanolamine (n-C18:0) [periplasm] → 2-Acyl-sn-glycero-3-phosphoethanolamine (n-C18:0) [cytosol]

16. 2-Acyl-sn-glycero-3-phosphoethanolamine (n-C18:1) transporter via facilitated diffusion (periplasm)
   2-Acyl-sn-glycero-3-phosphoethanolamine (n-C18:1) [periplasm] → 2-Acyl-sn-glycero-3-phosphoethanolamine (n-C18:1) [cytosol]

17. 2-Acyl-sn-glycero-3-phosphoglycerol (n-C12:0) transporter via facilitated diffusion (periplasm)
   2-Acyl-sn-glycero-3-phosphoglycerol (n-C12:0) [periplasm] → 2-Acyl-sn-glycero-3-phosphoglycerol (n-C12:0) [cytosol]

18. 2-Acyl-sn-glycero-3-phosphoglycerol (n-C14:0) transporter via facilitated diffusion (periplasm)
   2-Acyl-sn-glycero-3-phosphoglycerol (n-C14:0) [periplasm] → 2-Acyl-sn-glycero-3-phosphoglycerol (n-C14:0) [cytosol]

19. 2-Acyl-sn-glycero-3-phosphoglycerol (n-C14:1) transporter via facilitated diffusion (periplasm)
   2-Acyl-sn-glycero-3-phosphoglycerol (n-C14:1) [periplasm] → 2-Acyl-sn-glycero-3-phosphoglycerol (n-C14:1) [cytosol]

20. 2-Acyl-sn-glycero-3-phosphoglycerol (n-C16:0) transporter via facilitated diffusion (periplasm)
   2-Acyl-sn-glycero-3-phosphoglycerol (n-C16:0) [periplasm] → 2-Acyl-sn-glycero-3-phosphoglycerol (n-C16:0) [cytosol]

21. 2-Acyl-sn-glycero-3-phosphoglycerol (n-C16:1) transporter via facilitated diffusion (periplasm)
   2-Acyl-sn-glycero-3-phosphoglycerol (n-C16:1) [periplasm] → 2-Acyl-sn-glycero-3-phosphoglycerol (n-C16:1) [cytosol]

22. 2-Acyl-sn-glycero-3-phosphoglycerol (n-C18:0) transporter via facilitated diffusion (periplasm)
   2-Acyl-sn-glycero-3-phosphoglycerol (n-C18:0) [periplasm] → 2-Acyl-sn-glycero-3-phosphoglycerol (n-C18:0) [cytosol]

23. 2-Acyl-sn-glycero-3-phosphoglycerol (n-C18:1) transporter via facilitated diffusion (periplasm)
   2-Acyl-sn-glycero-3-phosphoglycerol (n-C18:1) [periplasm] → 2-Acyl-sn-glycero-3-phosphoglycerol (n-C18:1) [cytosol]

24. 4-hydroxybenzoaldehyde transport in via proton symport  (periplasm)
   H+ [periplasm] + 4-Hydroxybenzaldehyde [periplasm] → H+ [cytosol] + 4-Hydroxybenzaldehyde [cytosol]

25. 4 hydroxyphenylacetate transport in via proton symport periplasm
   H+ [periplasm] + 4-Hydroxyphenylacetate [periplasm] → H+ [cytosol] + 4-Hydroxyphenylacetate [cytosol]
   Genes: WP_026737854.1

26. 4-hydroxy-L-threonine transport
   H+ [periplasm] + 4-Hydroxy-L-threonine [periplasm] ⇌ 4-Hydroxy-L-threonine [cytosol] + H+ [cytosol]

27. N-Acetyl-D-glucosamine transport via PEP:Pyr PTS  (periplasm)
   Phosphoenolpyruvate [cytosol] + N-Acetyl-D-glucosamine [periplasm] → N-Acetyl-D-glucosamine 6-phosphate [cytosol] + Pyruvate [cytosol]
   Genes: WP_006806484.1 and WP_026736927.1

28. Acetate reversible transport via proton symport (periplasm)
   Acetate [periplasm] + H+ [periplasm] ⇌ Acetate [cytosol] + H+ [cytosol]

29. L-alanine transport in via sodium symport (periplasm)
   L-Alanine [periplasm] + Sodium [periplasm] → L-Alanine [cytosol] + Sodium [cytosol]
   Genes: WP_026737347.1

30. D-allose transport via ABC system (periplasm)
   ATP [cytosol] + H2O [cytosol] + D-Allose [periplasm] → ADP [cytosol] + D-Allose [cytosol] + H+ [cytosol] + Phosphate [cytosol]
   Genes: WP_006806615.1 and WP_006806972.1 and WP_026736945.1

31. Arbutin transport via PEP:Pyr PTS (periplasm)
   Phosphoenolpyruvate [cytosol] + Arbutin [periplasm] → Arbutin 6-phosphate [cytosol] + Pyruvate [cytosol]
   Genes: WP_006806484.1 and WP_026737071.1 and WP_026737485.1

32. Arginine/ornithine antiporter (periplasm)
   Ornithine [cytosol] + L-Arginine [periplasm] ⇌ L-Arginine [cytosol] + Ornithine [periplasm]
   Genes: WP_026737703.1

33. Putrescine/ornithine antiporter (periplasm)
   Ornithine [cytosol] + Putrescine [periplasm] ⇌ Putrescine [cytosol] + Ornithine [periplasm]

34. L-ascorbate transport via PEP:Pyr PTS (periplasm)
   Phosphoenolpyruvate [cytosol] + L-Ascorbate [periplasm] → L-ascorbate-6-phosphate [cytosol] + Pyruvate [cytosol]
   Genes: WP_006806484.1 and WP_026737208.1 and WP_026737209.1 and WP_026737485.1 and WP_036056046.1

35. Aspartate transport via proton symport (2 H) (periplasm)
   L-Aspartate [periplasm] + 2 H+ [periplasm] → L-Aspartate [cytosol] + 2 H+ [cytosol]
   Genes: WP_036056171.1

36. L-aspartate transport in via proton symport (periplasm)
   L-Aspartate [periplasm] + H+ [periplasm] → L-Aspartate [cytosol] + H+ [cytosol]
   Genes: WP_026737156.1

37. Butanol transport via proton symport (periplasm)
   H+ [periplasm] + Butanol [periplasm] ⇌ H+ [cytosol] + Butanol [cytosol]

38. Butyrate transport via proton symport, reversible (periplasm)
   Butyrate (n-C4:0) [periplasm] + H+ [periplasm] ⇌ Butyrate (n-C4:0) [cytosol] + H+ [cytosol]

39. Cellobiose transport via PEPPyr PTS
   Phosphoenolpyruvate [cytosol] + Cellobiose [extracellular space] → Pyruvate [cytosol] + 6pgg c [cytosol]
   Genes: (WP_006806484.1 and WP_026737485.1 and WP_026737526.1) or (WP_006806484.1 and WP_006808093.1 and WP_026737485.1 and WP_026737526.1 and WP_026737989.1)

40. CO2 transporter via diffusion (periplasm)
   CO2 [periplasm] ⇌ CO2 [cytosol]
   Genes: none (spontaneous)

41. L-carnitine outward transport (H+ antiport)
   L-Carnitine [periplasm] + H+ [periplasm] ⇌ L-Carnitine [cytosol] + H+ [cytosol]

42. Copper transport via ABC system (periplasm), EC 3.6.3.4
   ATP [cytosol] + H2O [cytosol] + Cu2+ [periplasm] → ADP [cytosol] + Cu2+ [cytosol] + H+ [cytosol] + Phosphate [cytosol]

43. Ethanol reversible transport via diffusion (periplasm)
   Ethanol [periplasm] ⇌ Ethanol [cytosol]
   Genes: none (spontaneous)

44. Iron (II) transport via ABC system (GTP) (periplasm)
   GTP [cytosol] + H2O [cytosol] + Fe2+ [periplasm] → Fe2+ [cytosol] + GDP [cytosol] + H+ [cytosol] + Phosphate [cytosol]
   Genes: WP_026738003.1

45. Iron (III) transport via ABC system (GTP) (periplasm)
   GTP [cytosol] + H2O [cytosol] + Fe3+ [periplasm] → Fe3+ [cytosol] + GDP [cytosol] + H+ [cytosol] + Phosphate [cytosol]
   Genes: WP_026738003.1

46. Ferrioxamine E fe transport via ABC system periplasm
   ATP [cytosol] + H2O [cytosol] + Ferrioxamine-E-fe [periplasm] → ADP [cytosol] + H+ [cytosol] + Phosphate [cytosol] + Ferrioxamine-E-fe [cytosol]

47. Ferrioxamine E facilitated transport periplasm
   Ferrioxamine-E [periplasm] ⇌ Ferrioxamine-E [cytosol]

48. Fructose transport via PEP:Pyr PTS (f6p generating) (periplasm)
   Phosphoenolpyruvate [cytosol] + D-Fructose [periplasm] → D-Fructose 6-phosphate [cytosol] + Pyruvate [cytosol]
   Genes: (WP_006806484.1 and WP_006807861.1 and WP_006807862.1 and WP_006807863.1) or (WP_006806484.1 and WP_006807861.1 and WP_006807862.1 and WP_006807863.1 and WP_026737485.1)

49. Fumarate transport via proton symport (2 H) (periplasm)
   Fumarate [periplasm] + 2 H+ [periplasm] → Fumarate [cytosol] + 2 H+ [cytosol]
   Genes: WP_036056171.1

50. D-galactose transport via ABC system (periplasm), EC 3.6.3.17
   ATP [cytosol] + H2O [cytosol] + D-Galactose [periplasm] → ADP [cytosol] + D-Galactose [cytosol] + H+ [cytosol] + Phosphate [cytosol]
   Genes: WP_006806244.1 and WP_006806259.1 and WP_026737109.1

51. D-galacturonate transport via proton symport, reversible (periplasm)
   D-Galacturonate [periplasm] + H+ [periplasm] ⇌ D-Galacturonate [cytosol] + H+ [cytosol]

52. D-glucose transport via ABC system (periplasm), EC 3.6.3.17
   ATP [cytosol] + H2O [cytosol] + D-Glucose [periplasm] → ADP [cytosol] + D-Glucose [cytosol] + H+ [cytosol] + Phosphate [cytosol]
   Genes: WP_006806244.1 and WP_006806259.1 and WP_026737109.1

53. D-glucose transport via PEP:Pyr PTS (periplasm)
   Phosphoenolpyruvate [cytosol] + D-Glucose [periplasm] → D-Glucose 6-phosphate [cytosol] + Pyruvate [cytosol]
   Genes: (WP_006806484.1 and WP_006807861.1 and WP_006807862.1 and WP_006807863.1) or (WP_006806484.1 and WP_006807861.1 and WP_006807862.1 and WP_006807863.1 and WP_026737485.1)

54. D-glucuronate transport via proton symport, reversible (periplasm)
   D-Glucuronate [periplasm] + H+ [periplasm] ⇌ D-Glucuronate [cytosol] + H+ [cytosol]

55. L-glutamate transport via proton symport, reversible (periplasm)
   L-Glutamate [periplasm] + H+ [periplasm] ⇌ L-Glutamate [cytosol] + H+ [cytosol]
   Genes: WP_026737156.1

56. Na+/glutamate symport (periplasm)
   L-Glutamate [periplasm] + Sodium [periplasm] → L-Glutamate [cytosol] + Sodium [cytosol]
   Genes: WP_026738004.1

57. Glycerol transport via channel (periplasm)
   Glycerol [cytosol] ⇌ Glycerol [periplasm]
   Genes: none (spontaneous)

58. Glycine transport in via sodium symport (periplasm)
   Glycine [periplasm] + Sodium [periplasm] → Glycine [cytosol] + Sodium [cytosol]
   Genes: WP_026737347.1

59. Guanine transport via diffusion (periplasm)
   Guanine [periplasm] ⇌ Guanine [cytosol]

60. H2O transport via diffusion (periplasm)
   H2O [periplasm] ⇌ H2O [cytosol]
   Genes: none (spontaneous)

61. Hydrogen transport diffusion (periplasm)
   H2 [periplasm] ⇌ H2 [cytosol]
   Genes: none (spontaneous)

62. Hexanoate transport via proton symport, reversible (periplasm)
   H+ [periplasm] + Hexanoate (n-C6:0) [periplasm] ⇌ H+ [cytosol] + Hexanoate (n-C6:0) [cytosol]

63. Hypoxanthine transport (periplasm)
   Hypoxanthine [periplasm] ⇌ Hypoxanthine [cytosol]

64. Na+/myo-inositol symporter (periplasm)
   Myo-Inositol [periplasm] + Sodium [periplasm] → Myo-Inositol [cytosol] + Sodium [cytosol]
   Genes: WP_026737832.1

65. KDO(2)-lipid IV A transport via ABC system (periplasm)
   ATP [cytosol] + H2O [cytosol] + KDO(2)-lipid IV(A) [cytosol] → ADP [cytosol] + H+ [cytosol] + Phosphate [cytosol] + KDO(2)-lipid IV(A) [periplasm]
   Genes: WP_026737656.1 or WP_026738329.1

66. Malate transport via proton symport (2 H) (periplasm)
   2 H+ [periplasm] + L-Malate [periplasm] → 2 H+ [cytosol] + L-Malate [cytosol]
   Genes: WP_036056171.1

67. 2-O-alpha-mannosyl-D-glycerate transport via PEP:Pyr PTS (periplasm)
   Phosphoenolpyruvate [cytosol] + 2(alpha-D-Mannosyl)-D-glycerate [periplasm] → 2(alpha-D-Mannosyl-6-phosphate)-D-glycerate [cytosol] + Pyruvate [cytosol]

68. Methanol reversible transport via diffusion (periplasm)
   Methanol [periplasm] ⇌ Methanol [cytosol]
   Genes: none (spontaneous)

69. Oxalate:Formate antiporter (periplasm)
   Formate [cytosol] + Oxalate [periplasm] ⇌ Oxalate [cytosol] + Formate [periplasm]

70. Phosphatidate transport via ABC system (n-C12:0, periplasm)
   ATP [cytosol] + H2O [cytosol] + 1,2-didodecanoyl-sn-glycerol 3-phosphate [cytosol] → ADP [cytosol] + H+ [cytosol] + Phosphate [cytosol] + 1,2-didodecanoyl-sn-glycerol 3-phosphate [periplasm]
   Genes: WP_026737656.1 or WP_026738329.1

71. Phosphatidate transport via ABC system (n-C14:0, periplasm)
   ATP [cytosol] + H2O [cytosol] + 1,2-ditetradecanoyl-sn-glycerol 3-phosphate [cytosol] → ADP [cytosol] + H+ [cytosol] + Phosphate [cytosol] + 1,2-ditetradecanoyl-sn-glycerol 3-phosphate [periplasm]
   Genes: WP_026737656.1 or WP_026738329.1

72. Phosphatidate transport via ABC system (n-C14:1, periplasm)
   ATP [cytosol] + H2O [cytosol] + 1,2-ditetradec-7-enoyl-sn-glycerol 3-phosphate [cytosol] → ADP [cytosol] + H+ [cytosol] + Phosphate [cytosol] + 1,2-ditetradec-7-enoyl-sn-glycerol 3-phosphate [periplasm]
   Genes: WP_026737656.1 or WP_026738329.1

73. Phosphatidate transport via ABC system (n-C16:0, periplasm)
   ATP [cytosol] + H2O [cytosol] + 1,2-dihexadecanoyl-sn-glycerol 3-phosphate [cytosol] → ADP [cytosol] + H+ [cytosol] + Phosphate [cytosol] + 1,2-dihexadecanoyl-sn-glycerol 3-phosphate [periplasm]
   Genes: WP_026737656.1 or WP_026738329.1

74. Phosphatidate transport via ABC system (n-C16:1, periplasm)
   ATP [cytosol] + H2O [cytosol] + 1,2-dihexadec-9-enoyl-sn-glycerol 3-phosphate [cytosol] → ADP [cytosol] + H+ [cytosol] + Phosphate [cytosol] + 1,2-dihexadec-9-enoyl-sn-glycerol 3-phosphate [periplasm]
   Genes: WP_026737656.1 or WP_026738329.1

75. Phosphatidate transport via ABC system (n-C18:0, periplasm)
   ATP [cytosol] + H2O [cytosol] + 1,2-dioctadecanoyl-sn-glycerol 3-phosphate [cytosol] → ADP [cytosol] + H+ [cytosol] + Phosphate [cytosol] + 1,2-dioctadecanoyl-sn-glycerol 3-phosphate [periplasm]
   Genes: WP_026737656.1 or WP_026738329.1

76. Phosphatidate transport via ABC system (n-C18:1, periplasm)
   ATP [cytosol] + H2O [cytosol] + 1,2-dioctadec-11-enoyl-sn-glycerol 3-phosphate [cytosol] → ADP [cytosol] + H+ [cytosol] + Phosphate [cytosol] + 1,2-dioctadec-11-enoyl-sn-glycerol 3-phosphate [periplasm]
   Genes: WP_026737656.1 or WP_026738329.1

77. Phosphatidylethanolamine transport via ABC system (n-C12:0, periplasm)
   ATP [cytosol] + H2O [cytosol] + Phosphatidylethanolamine (didodecanoyl, n-C12:0) [cytosol] → ADP [cytosol] + H+ [cytosol] + Phosphate [cytosol] + Phosphatidylethanolamine (didodecanoyl, n-C12:0) [periplasm]
   Genes: WP_026737656.1 or WP_026738329.1

78. Phosphatidylethanolamine transport via ABC system (n-C14:0, periplasm)
   ATP [cytosol] + H2O [cytosol] + Phosphatidylethanolamine (ditetradecanoyl, n-C14:0) [cytosol] → ADP [cytosol] + H+ [cytosol] + Phosphate [cytosol] + Phosphatidylethanolamine (ditetradecanoyl, n-C14:0) [periplasm]
   Genes: WP_026737656.1 or WP_026738329.1

79. Phosphatidylethanolamine transport via ABC system (n-C14:1, periplasm)
   ATP [cytosol] + H2O [cytosol] + Phosphatidylethanolamine (ditetradec-7-enoyl, n-C14:1) [cytosol] → ADP [cytosol] + H+ [cytosol] + Phosphate [cytosol] + Phosphatidylethanolamine (ditetradec-7-enoyl, n-C14:1) [periplasm]
   Genes: WP_026737656.1 or WP_026738329.1

80. Phosphatidylethanolamine transport via ABC system (n-C16:0, periplasm)
   ATP [cytosol] + H2O [cytosol] + Phosphatidylethanolamine (dihexadecanoyl, n-C16:0) [cytosol] → ADP [cytosol] + H+ [cytosol] + Phosphate [cytosol] + Phosphatidylethanolamine (dihexadecanoyl, n-C16:0) [periplasm]
   Genes: WP_026737656.1 or WP_026738329.1

81. Phosphatidylethanolamine transport via ABC system (n-C16:1, periplasm)
   ATP [cytosol] + H2O [cytosol] + Phosphatidylethanolamine (dihexadec-9enoyl, n-C16:1) [cytosol] → ADP [cytosol] + H+ [cytosol] + Phosphate [cytosol] + Phosphatidylethanolamine (dihexadec-9enoyl, n-C16:1) [periplasm]
   Genes: WP_026737656.1 or WP_026738329.1

82. Phosphatidylethanolamine transport via ABC system (n-C18:0, periplasm)
   ATP [cytosol] + H2O [cytosol] + Phosphatidylethanolamine (dioctadecanoyl, n-C18:0) [cytosol] → ADP [cytosol] + H+ [cytosol] + Phosphate [cytosol] + Phosphatidylethanolamine (dioctadecanoyl, n-C18:0) [periplasm]
   Genes: WP_026737656.1 or WP_026738329.1

83. Phosphatidylethanolamine transport via ABC system (n-C18:1, periplasm)
   ATP [cytosol] + H2O [cytosol] + Phosphatidylethanolamine (dioctadec-11-enoyl, n-C18:1) [cytosol] → ADP [cytosol] + H+ [cytosol] + Phosphate [cytosol] + Phosphatidylethanolamine (dioctadec-11-enoyl, n-C18:1) [periplasm]
   Genes: WP_026737656.1 or WP_026738329.1

84. Phosphatidylglycerol transport via ABC system (n-C12:0, periplasm)
   ATP [cytosol] + H2O [cytosol] + Phosphatidylglycerol (didodecanoyl, n-C12:0) [cytosol] → ADP [cytosol] + H+ [cytosol] + Phosphate [cytosol] + Phosphatidylglycerol (didodecanoyl, n-C12:0) [periplasm]
   Genes: WP_026737656.1 or WP_026738329.1

85. Phosphatidylglycerol transport via ABC system (n-C14:0, periplasm)
   ATP [cytosol] + H2O [cytosol] + Phosphatidylglycerol (ditetradecanoyl, n-C14:0) [cytosol] → ADP [cytosol] + H+ [cytosol] + Phosphate [cytosol] + Phosphatidylglycerol (ditetradecanoyl, n-C14:0) [periplasm]
   Genes: WP_026737656.1 or WP_026738329.1

86. Phosphatidylglycerol transport via ABC system (n-C14:1, periplasm)
   ATP [cytosol] + H2O [cytosol] + Phosphatidylglycerol (ditetradec-7-enoyl, n-C14:1) [cytosol] → ADP [cytosol] + H+ [cytosol] + Phosphate [cytosol] + Phosphatidylglycerol (ditetradec-7-enoyl, n-C14:1) [periplasm]
   Genes: WP_026737656.1 or WP_026738329.1

87. Phosphatidylglycerol transport via ABC system (n-C16:0, periplasm)
   ATP [cytosol] + H2O [cytosol] + Phosphatidylglycerol (dihexadecanoyl, n-C16:0) [cytosol] → ADP [cytosol] + H+ [cytosol] + Phosphate [cytosol] + Phosphatidylglycerol (dihexadecanoyl, n-C16:0) [periplasm]
   Genes: WP_026737656.1 or WP_026738329.1

88. Phosphatidylglycerol transport via ABC system (n-C16:1, periplasm)
   ATP [cytosol] + H2O [cytosol] + Phosphatidylglycerol (dihexadec-9-enoyl, n-C16:1) [cytosol] → ADP [cytosol] + H+ [cytosol] + Phosphate [cytosol] + Phosphatidylglycerol (dihexadec-9-enoyl, n-C16:1) [periplasm]
   Genes: WP_026737656.1 or WP_026738329.1

89. Phosphatidylglycerol transport via ABC system (n-C18:0, periplasm)
   ATP [cytosol] + H2O [cytosol] + Phosphatidylglycerol (dioctadecanoyl, n-C18:0) [cytosol] → ADP [cytosol] + H+ [cytosol] + Phosphate [cytosol] + Phosphatidylglycerol (dioctadecanoyl, n-C18:0) [periplasm]
   Genes: WP_026737656.1 or WP_026738329.1

90. Phosphatidylglycerol transport via ABC system (n-C18:1, periplasm)
   ATP [cytosol] + H2O [cytosol] + Phosphatidylglycerol (dioctadec-11-enoyl, n-C18:1) [cytosol] → ADP [cytosol] + H+ [cytosol] + Phosphate [cytosol] + Phosphatidylglycerol (dioctadec-11-enoyl, n-C18:1) [periplasm]
   Genes: WP_026737656.1 or WP_026738329.1

91. Phosphatidylglycerophosphate transport via ABC system (n-C12:0, periplasm)
   ATP [cytosol] + H2O [cytosol] + Phosphatidylglycerophosphate (didodecanoyl, n-C12:0) [cytosol] → ADP [cytosol] + H+ [cytosol] + Phosphate [cytosol] + Phosphatidylglycerophosphate (didodecanoyl, n-C12:0) [periplasm]
   Genes: WP_026737656.1 or WP_026738329.1

92. Phosphatidylglycerophosphate transport via ABC system (n-C14:0, periplasm)
   ATP [cytosol] + H2O [cytosol] + Phosphatidylglycerophosphate (ditetradecanoyl, n-C14:0) [cytosol] → ADP [cytosol] + H+ [cytosol] + Phosphate [cytosol] + Phosphatidylglycerophosphate (ditetradecanoyl, n-C14:0) [periplasm]
   Genes: WP_026737656.1 or WP_026738329.1

93. Phosphatidylglycerophosphate transport via ABC system (n-C16:0, periplasm)
   ATP [cytosol] + H2O [cytosol] + Phosphatidylglycerophosphate (dihexadecanoyl, n-C16:0) [cytosol] → ADP [cytosol] + H+ [cytosol] + Phosphate [cytosol] + Phosphatidylglycerophosphate (dihexadecanoyl, n-C16:0) [periplasm]
   Genes: WP_026737656.1 or WP_026738329.1

94. Phosphatidylglycerophosphate transport via ABC system (n-C16:1, periplasm)
   ATP [cytosol] + H2O [cytosol] + Phosphatidylglycerophosphate (dihexadec-9-enoyl, n-C16:1) [cytosol] → ADP [cytosol] + H+ [cytosol] + Phosphate [cytosol] + Phosphatidylglycerophosphate (dihexadec-9-enoyl, n-C16:1) [periplasm]
   Genes: WP_026737656.1 or WP_026738329.1

95. Phosphatidylglycerophosphate transport via ABC system (n-C18:0, periplasm)
   ATP [cytosol] + H2O [cytosol] + Phosphatidylglycerophosphate (dioctadecanoyl, n-C18:0) [cytosol] → ADP [cytosol] + H+ [cytosol] + Phosphate [cytosol] + Phosphatidylglycerophosphate (dioctadecanoyl, n-C18:0) [periplasm]
   Genes: WP_026737656.1 or WP_026738329.1

96. Phosphatidylglycerophosphate transport via ABC system (n-C18:1, periplasm)
   ATP [cytosol] + H2O [cytosol] + Phosphatidylglycerophosphate (dioctadec-11-enoyl, n-C18:1) [cytosol] → ADP [cytosol] + H+ [cytosol] + Phosphate [cytosol] + Phosphatidylglycerophosphate (dioctadec-11-enoyl, n-C18:1) [periplasm]
   Genes: WP_026737656.1 or WP_026738329.1

97. H+/Propionate symporter (periplasm)
   H+ [periplasm] + Propionate (n-C3:0) [periplasm] → H+ [cytosol] + Propionate (n-C3:0) [cytosol]

98. Putrescine transport via ABC system (periplasm), EC 3.6.3.31
   ATP [cytosol] + H2O [cytosol] + Putrescine [periplasm] → ADP [cytosol] + H+ [cytosol] + Phosphate [cytosol] + Putrescine [cytosol]
   Genes: WP_026736875.1

99. D-ribose transport via ABC system (periplasm), EC 3.6.3.17
   ATP [cytosol] + H2O [cytosol] + D-Ribose [periplasm] → ADP [cytosol] + H+ [cytosol] + Phosphate [cytosol] + D-Ribose [cytosol]
   Genes: WP_006806615.1 and WP_006806972.1 and WP_026736945.1

100. L-serine via sodium symport (periplasm)
   Sodium [periplasm] + L-Serine [periplasm] → Sodium [cytosol] + L-Serine [cytosol]
   Genes: WP_026737309.1

101. Taurine transport via ABC system (periplasm), EC 3.6.3.36
   ATP [cytosol] + H2O [cytosol] + Taurine [periplasm] → ADP [cytosol] + H+ [cytosol] + Phosphate [cytosol] + Taurine [cytosol]

102. L-threonine  via sodium symport (periplasm)
   Sodium [periplasm] + L-Threonine [periplasm] → Sodium [cytosol] + L-Threonine [cytosol]
   Genes: WP_026737309.1

103. Toluene transport via diffusion
   Toluene [periplasm] ⇌ Toluene [cytosol]

104. UHBZ1t LPAREN pp RPAREN
   H+ [periplasm] + 4-Hydroxybenzoate [periplasm] ⇌ 4-Hydroxybenzoate [cytosol] + H+ [cytosol]

105. Uridine transport in via proton symport (periplasm)
   H+ [periplasm] + Uridine [periplasm] ⇌ H+ [cytosol] + Uridine [cytosol]

106. L-valine reversible transport via proton symport (periplasm)
   H+ [periplasm] + L-Valine [periplasm] ⇌ H+ [cytosol] + L-Valine [cytosol]

107. D-arabinose transport via proton symport (periplasm)
   H+ [periplasm] + D Arabinose [periplasm] → H+ [cytosol] + D Arabinose [cytosol]

108. D-arabinose transport via proton antiport (periplasm)
   H+ [periplasm] + D Arabinose [cytosol] → H+ [cytosol] + D Arabinose [periplasm]
   Genes: WP_081724159.1

109. Melibiose transport in via symport (periplasm)
   H+ [periplasm] + Melibiose [periplasm] → H+ [cytosol] + Melibiose [cytosol]
   Genes: WP_026737245.1

110. Melibiose transport in via antiport (periplasm)
   Melibiose [cytosol] + H+ [periplasm] → H+ [cytosol] + Melibiose [periplasm]

111. Succinate transport via proton symport (2 H) (periplasm)
   2 H+ [periplasm] + Succinate [periplasm] → 2 H+ [cytosol] + Succinate [cytosol]
   Genes: WP_036056171.1

112. Succinate transport out via proton antiport (periplasm)
   Succinate [cytosol] + H+ [periplasm] → H+ [cytosol] + Succinate [periplasm]